Ubiquinone and other terpenoid-quinone biosynthesis in Xanthomonas sacchari
Subsystem of KBase model GCF_000815185.1, a genome-scale metabolic model of Xanthomonas sacchari. It holds 14 reactions and 7 genes.
The model file names no subsystems; reactions are grouped by the subsystem or pathway that their identifiers have in BiGG, VMH, KEGG or MetaCyc, so a group may be only a fragment of its pathway.

1. solanesyl-diphosphate:4-hydroxybenzoate nonaprenyltransferase (rxn05034_c0), EC 2.5.1.39
   4-Hydroxybenzoate + Solanesyl diphosphate <=> PPi + H+ + Nonaprenyl-4-hydroxybenzoate  (cytosol)
   Genes: SB85_RS14720

2. L-Tyrosine:2-oxoglutarate aminotransferase (rxn00527_c0), EC 2.6.1.1, 2.6.1.5, 2.6.1.57
   2-Oxoglutarate + L-Tyrosine <=> L-Glutamate + p-hydroxyphenylpyruvate  (cytosol)
   Genes: SB85_RS12420 or SB85_RS01245

3. 4-Hydroxyphenylpyruvate:oxygen oxidoreductase (hydroxylating,decarboxylating) (rxn01827_c0), EC 1.13.11.27
   O2 + p-hydroxyphenylpyruvate <=> CO2 + Homogentisate  (cytosol)
   Genes: SB85_RS15680

4. all-trans-octaprenyl-diphosphate:4-hydroxybenzoate 3-octaprenyltransferase (rxn03893_c0), EC 2.5.1.-, 2.5.1.39
   4-Hydroxybenzoate + Farnesylfarnesylgeraniol => PPi + H+ + 3-Octaprenyl-4-hydroxybenzoate  (cytosol)
   Genes: SB85_RS14720

5. 3-octaprenyl-4-hydroxybenzoate carboxy-lyase (rxn03393_c0), EC 4.1.1.-
   H+ + 3-Octaprenyl-4-hydroxybenzoate => CO2 + 2-Octaprenylphenol  (cytosol)

6. rxn03394 (rxn03394_c0), EC 1.14.13.-
   NADPH + O2 + H+ + 2-Octaprenylphenol => H2O + NADP + 2-Octaprenyl-6-hydroxyphenol  (cytosol)
   Genes: SB85_RS13770

7. S-adenosyl-L-methionine:3-(all-trans-octaprenyl)benzene-1,2-diol 2-O-methyltransferase (rxn03395_c0), EC 2.1.1.222
   S-Adenosyl-L-methionine + 2-Octaprenyl-6-hydroxyphenol <=> S-Adenosyl-homocysteine + H+ + 2-Octaprenyl-6-methoxyphenol  (cytosol)
   Genes: SB85_RS18600

8. 3-demethylubiquinone-9 3-o-methyltransferase (rxn11946_c0), EC 2.1.1.64
   S-Adenosyl-L-methionine + 2-Octaprenyl-3-methyl-5-hydroxy-6-methoxy-1,4-benzoquinone <=> S-Adenosyl-homocysteine + H+ + Ubiquinone-8  (cytosol)
   Genes: SB85_RS18600

9. (1R,6R)-6-hydroxy-2-succinylcyclohexa-2,4-diene-1-carboxylate hydrolyase (2-succinylbenzoate-forming) (rxn02832_c0), EC 4.2.1.113
   SHCHC => H2O + Succinylbenzoate  (cytosol)

10. O-Succinylbenzoate:CoA ligase (AMP-forming) (rxn02831_c0), EC 6.2.1.26
   ATP + CoA + Succinylbenzoate => PPi + AMP + H+ + Succinylbenzoyl-CoA  (cytosol)

11. O-Succinylbenzoyl-CoA 1,4-dihydroxy-2-naphthoate-lyase (rxn02898_c0), EC 4.1.3.36
   Succinylbenzoyl-CoA => CoA + 1-4-Dihydroxy-2-naphthoate  (cytosol)

12. Chorismate hydroxymutase (rxn01258_c0), EC 5.4.4.2, 5.4.99.6
   Chorismate => Isochorismate  (cytosol)

13. rxn03397_c0, EC 2.1.1.201
   S-Adenosyl-L-methionine + 2-Octaprenyl-6-methoxy-1,4-benzoquinone => S-Adenosyl-homocysteine + H+ + 2-Octaprenyl-3-methyl-6-methoxy-1,4-benzoquinone  (cytosol)

14. 2-Octaprenyl-3-methyl-6-methoxy-1,4-benzoquinone ,NADPH2:oxygen oxidoreductase (rxn04139_c0), EC 1.14.13.-
   NADPH + O2 + H+ + 2-Octaprenyl-3-methyl-6-methoxy-1,4-benzoquinone => H2O + NADP + 2-Octaprenyl-3-methyl-5-hydroxy-6-methoxy-1,4-benzoquinone  (cytosol)
   Genes: SB85_RS08670

Genes: SB85_RS18600, SB85_RS14720, SB85_RS12420, SB85_RS01245, SB85_RS08670, SB85_RS15680, SB85_RS13770